pyruvate fermentation to butanol II (engineered) in Blautia producta
Subsystem of YL58 (AGStecher/OMM12-Resource), a genome-scale metabolic model of Blautia producta. It holds 5 reactions and 2 genes.

reaction | equation | compartment | EC | gene rule | PMID
rxn00868_c0: Butanoyl-CoA:(acceptor) 2,3-oxidoreductase | H+ + NADH + Crotonyl-CoA → NAD + Butyryl-CoA | cytosol | 1.3.1.44 | QQQ93927_1 | -
rxn00869_c0: butanal:NAD+ oxidoreductase (CoA-acylating) | NAD + CoA + Butanal ⇌ H+ + NADH + Butyryl-CoA | cytosol | 1.2.1.57 | QQQ91657_1 | -
rxn00870_c0: butanal:NADP+ oxidoreductase (CoA-acylating) | NADP + CoA + Butanal ⇌ H+ + NADPH + Butyryl-CoA | cytosol | 1.2.1.57 | QQQ91657_1 | -
rxn10010_c0: trans-2-hexenoyl-CoA  reductase (NAD+) | H+ + NADH + (2E)-Hexenoyl-CoA → NAD + Hexanoyl-CoA | cytosol | 1.3.1.44 | QQQ93927_1 | -
rxn40585_c0: trans-2-enoyl-CoA reductase (NAD+) | H+ + NADH + 4-methylpent-2-enoyl-CoA → NAD + 4-methylpentanoyl-CoA | cytosol | 1.3.1.44 | QQQ93927_1 | -

Genes: QQQ93927_1, QQQ91657_1